One subsystem of Penicillium nalgiovense (RamanLab/Metabolic-Modelling-of-the-ISS-Microbiome), a genome-scale metabolic model of Penicillium nalgiovense: 7 reactions and 6 genes.
The model file names no subsystems; reactions are grouped by the subsystem or pathway that their identifiers have in BiGG, VMH, KEGG or MetaCyc, so a group may be only a fragment of its pathway.

1. 2-amino-4-hydroxy-6-(erythro-1,2,3-trihydroxypropyl)dihydropteridine triphosphate phosphohydrolase (alkaline optimum), EC 3.1.3.1
   7,8-Dihydroneopterin 3'-triphosphate → Dihydroneopterin + 3 Phosphate  (cytosol)
   Genes: PENNAL_c0001G02551 and PENNAL_c0012G02002

2. 2-amino-4-hydroxy-6-(D-erythro-1,2,3-trihydroxypropyl)-7,8-dihydropteridine glycolaldehyde-lyase
   Dihydroneopterin → 2-amino-6-(hydroxymethyl)-7,8-dihydropteridin-4-ol + Glycolaldehyde  (cytosol)
   Genes: PENNAL_c0008G06797

3. 2-amino-4-hydroxy-6-hydroxymethyl-7,8-dihydropteridine:4-aminobenzoate-2-amino-4-hydroxydihydropteridine-6-methenyltransferase
   2-amino-6-(hydroxymethyl)-7,8-dihydropteridin-4-ol + ABEE → Dihydropteroate + H2O  (cytosol)
   Genes: PENNAL_c0008G06797

4. 7,8-dihydropteroate:L-glutamate ligase (ADP-forming), EC 6.3.2.17, 6.3.2.12
   ATP + Dihydropteroate + L-Glutamate → ADP + Dihydrofolate + Phosphate  (cytosol)
   Genes: PENNAL_c0008G05155

5. chorismate:L-glutamine aminotransferase, EC 2.6.1.85
   Chorismate + L-Glutamine → ADC + L-Glutamate  (cytosol)
   Genes: PENNAL_c0006G03322

6. folylpolyglutamate synthetase, EC 6.3.2.17
   ATP + L-Glutamate + Tetrahydrofolate → ADP + Phosphate + THF-L-glutamate  (cytosol)
   Genes: PENNAL_c0020G07503

7. 4-amino-4-deoxychorismate pyruvate-lyase, EC 4.1.3.38
   ADC → ABEE + Pyruvate  (cytosol)
   Genes: PENNAL_c0006G03322

Genes: PENNAL_c0008G06797, PENNAL_c0001G02551, PENNAL_c0012G02002, PENNAL_c0020G07503, PENNAL_c0006G03322, PENNAL_c0008G05155

Subsystem: Folate biosynthesis